One subsystem of SRR9205885.asm1 (Gibbons-Lab/2021_microbiome_course_data), a genome-scale metabolic model of an organism or community that the file does not name: 4 reactions and 3 genes.
The model file names no subsystems; reactions are grouped by the subsystem or pathway that their identifiers have in BiGG, VMH, KEGG or MetaCyc, so a group may be only a fragment of its pathway.

1. Adenosine 5'-phosphosulfate reductase;, EC 1.8.4.10
   Adenosine 5'-phosphosulfate + Reduced thioredoxin → AMP + 2 H+ + Sulfite + Oxidized thioredoxin  (cytosol)
   Genes: k141_19_47 or k141_65_120

2. FMNH2 dependent monooxygenase
   Reduced FMN + O2 + Taurine → Aminoacetaldehyde + FMN C17H19N4O9P + H2O + H+ + Sulfite  (cytosol)

3. Metanesulfonate reductase  NADPH2, EC 1.8.2.2
   Methanethiol + 3 H2O + 3 NADP+ ⇌ 4 H+ + Methanesulfonate + 3 NADPH  (cytosol)

4. Sulfite reductase (menaquinol) periplasmic
   2 H+ [periplasm] + 3 Menaquinol 8 [cytosol] + Sulfite [periplasm] → 3 H2O [periplasm] + Hydrogen sulfide [periplasm] + 3 Menaquinone 8 [cytosol]
   Genes: k141_28_65

Genes: k141_19_47, k141_65_120, k141_28_65

Subsystem: Sulfur metabolism